One subsystem of AGORA 1.03 Citrobacter youngae ATCC 29220, a genome-scale metabolic model of Citrobacter youngae ATCC 29220: 9 reactions and 10 genes.

1. 4-amino-5-hydroxymethyl-2-methylpyrimidine synthetase
   5-amino-1-(5-phospho-D-ribosyl)imidazole + H2O => 4-Amino-5-hydroxymethyl-2-methylpyrimidine + glycolaldehyde + 0.5 O2 + phosphate  (cytosol)
   Genes: 500640.5.peg.3535

2. hydroxymethylpyrimidine kinase (ATP), EC 2.7.1.49
   4-Amino-5-hydroxymethyl-2-methylpyrimidine + ATP => 4-Amino-2-methyl-5-phosphomethylpyrimidine + ADP + H+  (cytosol)
   Genes: 500640.5.peg.2248

3. phosphomethylpyrimidine kinase, EC 2.7.4.7
   4-Amino-2-methyl-5-phosphomethylpyrimidine + ATP => 2-Methyl-4-amino-5-hydroxymethylpyrimidine diphosphate + ADP  (cytosol)
   Genes: 500640.5.peg.2248

4. thiamine-phosphate diphosphorylase, EC 2.5.1.3
   2-Methyl-4-amino-5-hydroxymethylpyrimidine diphosphate + 4-Methyl-5-(2-phosphoethyl)-thiazole + H+ => Diphosphate + Thiamin monophosphate  (cytosol)
   Genes: 500640.5.peg.3534

5. thiamine-phosphate kinase, EC 2.7.4.16
   ATP + Thiamin monophosphate => ADP + Thiamine diphosphate  (cytosol)
   Genes: 500640.5.peg.2946

6. 4-amino-2-methyl-5-phosphomethylpyrimidine synthetase
   5-amino-1-(5-phospho-D-ribosyl)imidazole + H2O + NAD+ => 4-Amino-2-methyl-5-phosphomethylpyrimidine + 2 Formate + 3 H+ + NADH  (cytosol)
   Genes: 500640.5.peg.3535

7. hydroxyethylthiazole kinase, EC 2.7.1.50
   4-Methyl-5-(2-hydroxyethyl)-thiazole + ATP => 4-Methyl-5-(2-phosphoethyl)-thiazole + ADP + H+  (cytosol)
   Genes: 500640.5.peg.2249

8. thiazole phosphate synthesis
   ATP + L-cysteine + 1-deoxy-D-xylulose 5-phosphate + L-tyrosine => 4-Hydroxy-benzyl alcohol + 4-Methyl-5-(2-phosphoethyl)-thiazole + L-alanine + AMP + CO2 + H2O + H+ + Diphosphate  (cytosol)
   Genes: 500640.5.peg.3530 and 500640.5.peg.3531 and 500640.5.peg.3532 and 500640.5.peg.3533

9. thiamine kinase, EC 2.7.1.89
   ATP + Thiamin => ADP + H+ + Thiamin monophosphate  (cytosol)
   Genes: 500640.5.peg.1188

Subsystem: Thiamine metabolism